EMBL GEMs Afipia birgiae 34632: Glycerophospholipid metabolism
Organism: Afipia birgiae 34632
120 reactions and 19 genes.
The model file names no subsystems; reactions are grouped by the subsystem or pathway that their identifiers have in BiGG, VMH, KEGG or MetaCyc, so a group may be only a fragment of its pathway.

reaction | equation | compartment | EC | gene rule | PMID
Acyl-(acyl carrier protein):phosphate acyltransferase (C12:0) | Dodecanoyl-ACP (n-C12:0ACP) + H+ + Phosphate → Acyl carrier protein + Dodecanoly-phosphate (n-C12:0) | cytosol | - | WP_019196822.1 or (WP_006020277.1 and WP_019196822.1) | -
Acyl-phosphate:glycerol-3-phosphate acyltransferase (C12:0) | Dodecanoly-phosphate (n-C12:0) + Glycerol 3-phosphate → 1-dodecanoyl-sn-glycerol 3-phosphate + H+ + Phosphate | cytosol | - | WP_019196754.1 | -
1-tetradecanoyl-sn-glycerol 3-phosphate O-acyltransferase (n-C12:0) | 1-dodecanoyl-sn-glycerol 3-phosphate + Dodecanoyl-ACP (n-C12:0ACP) → Acyl carrier protein + 1,2-didodecanoyl-sn-glycerol 3-phosphate | cytosol | 2.3.1.51 | WP_019195759.1 or WP_019199997.1 | -
CDP-diacylglycerol synthetase (n-C12:0) | CTP + H+ + 1,2-didodecanoyl-sn-glycerol 3-phosphate → CDP-1,2-didodecanoylglycerol + Diphosphate | cytosol | 2.7.7.41 | WP_051488481.1 | -
Phosphatidylglycerol synthase (n-C12:0) | CDP-1,2-didodecanoylglycerol + Glycerol 3-phosphate → CMP + H+ + Phosphatidylglycerophosphate (didodecanoyl, n-C12:0) | cytosol | 2.7.8.5 | WP_019195702.1 or WP_019197395.1 | -
Phosphatidylglycerol phosphate phosphatase (n-C14:0) | H2O + Phosphatidylglycerophosphate (didodecanoyl, n-C12:0) → Phosphatidylglycerol (didodecanoyl, n-C12:0) + Phosphate | cytosol | 3.1.3.27 | - | -
Phosphatidylserine syntase (n-C12:0) | CDP-1,2-didodecanoylglycerol + L-Serine → CMP + H+ + Phosphatidylserine (didodecanoyl, n-C12:0) | cytosol | 2.7.8.8 | - | -
Phosphatidylserine decarboxylase (n-C12:0) | H+ + Phosphatidylserine (didodecanoyl, n-C12:0) → CO2 + Phosphatidylethanolamine (didodecanoyl, n-C12:0) | cytosol | 4.1.1.65 | - | -
Phosphatidate phosphatase (n-C12:0) | H2O + 1,2-didodecanoyl-sn-glycerol 3-phosphate → 1,2-Diacyl-sn-glycerol (didodecanoyl, n-C12:0) + Phosphate | cytosol | - | - | -
Diacylglycerol kinase (n-C12:0) | 1,2-Diacyl-sn-glycerol (didodecanoyl, n-C12:0) + ATP → ADP + H+ + 1,2-didodecanoyl-sn-glycerol 3-phosphate | cytosol | - | WP_040426175.1 | -
Acylphosphatase (C12:0) | Dodecanoly-phosphate (n-C12:0) + H2O → Dodecanoate (n-C12:0) + 2 H+ + Phosphate | cytosol | - | WP_019196690.1 | -
2-acyl-glycerophospho-ethanolamine acyltransferase (n-C12:0) | 2-Acyl-sn-glycero-3-phosphoethanolamine (n-C12:0) + ATP + Dodecanoate (n-C12:0) → AMP + Phosphatidylethanolamine (didodecanoyl, n-C12:0) + Diphosphate | cytosol | - | - | -
Acyl-(acyl carrier protein):phosphate acyltransferase (C14:0) | H+ + Myristoyl-ACP (n-C14:0ACP) + Phosphate → Acyl carrier protein + Tetradecanoyl-phosphate (n-C14:0) | cytosol | - | WP_019196822.1 or (WP_006020277.1 and WP_019196822.1) | -
Acyl-phosphate:glycerol-3-phosphate acyltransferase (C14:0) | Glycerol 3-phosphate + Tetradecanoyl-phosphate (n-C14:0) → 1-tetradecanoyl-sn-glycerol 3-phosphate + H+ + Phosphate | cytosol | - | WP_019196754.1 | -
1-tetradecanoyl-sn-glycerol 3-phosphate O-acyltransferase (n-C14:0) | 1-tetradecanoyl-sn-glycerol 3-phosphate + Myristoyl-ACP (n-C14:0ACP) → Acyl carrier protein + 1,2-ditetradecanoyl-sn-glycerol 3-phosphate | cytosol | 2.3.1.51 | WP_019195759.1 or WP_019199997.1 | -
CDP-diacylglycerol synthetase (n-C14:0) | CTP + H+ + 1,2-ditetradecanoyl-sn-glycerol 3-phosphate → CDP-1,2-ditetradecanoylglycerol + Diphosphate | cytosol | 2.7.7.41 | WP_051488481.1 | -
Phosphatidylglycerol synthase (n-C14:0) | CDP-1,2-ditetradecanoylglycerol + Glycerol 3-phosphate → CMP + H+ + Phosphatidylglycerophosphate (ditetradecanoyl, n-C14:0) | cytosol | - | WP_019195702.1 or WP_019197395.1 | -
Phosphatidylglycerol phosphate phosphatase (n-C14:0) | H2O + Phosphatidylglycerophosphate (ditetradecanoyl, n-C14:0) → Phosphatidylglycerol (ditetradecanoyl, n-C14:0) + Phosphate | cytosol | - | - | -
Acylphosphatase (C14:0) | H2O + Tetradecanoyl-phosphate (n-C14:0) → 2 H+ + Phosphate + Tetradecanoate (n-C14:0) | cytosol | - | WP_019196690.1 | -
2-acyl-glycerophospho-ethanolamine acyltransferase (n-C14:0) | 2-Acyl-sn-glycero-3-phosphoethanolamine (n-C14:0) + ATP + Tetradecanoate (n-C14:0) → AMP + Phosphatidylethanolamine (ditetradecanoyl, n-C14:0) + Diphosphate | cytosol | - | - | -
Acyl-(acyl carrier protein):phosphate acyltransferase (C14:1) | H+ + Phosphate + Cis-tetradec-7-enoyl-[acyl-carrier protein] (n-C14:1) → Acyl carrier protein + Tetradecanoyl-phosphate (n-C14:1) | cytosol | - | WP_019196822.1 or (WP_006020277.1 and WP_019196822.1) | -
Acyl-phosphate:glycerol-3-phosphate acyltransferase (C14:1) | Glycerol 3-phosphate + Tetradecanoyl-phosphate (n-C14:1) → 1-tetradec-7-enoyl-sn-glycerol 3-phosphate + H+ + Phosphate | cytosol | - | WP_019196754.1 | -
1-tetradec-7-enoyl-sn-glycerol 3-phosphate O-acyltransferase (n-C14:1) | 1-tetradec-7-enoyl-sn-glycerol 3-phosphate + Cis-tetradec-7-enoyl-[acyl-carrier protein] (n-C14:1) → Acyl carrier protein + 1,2-ditetradec-7-enoyl-sn-glycerol 3-phosphate | cytosol | 2.3.1.51 | WP_019199997.1 | -
CDP-diacylglycerol synthetase (n-C14:1) | CTP + H+ + 1,2-ditetradec-7-enoyl-sn-glycerol 3-phosphate → CDP-1,2-ditetradec-7-enoylglycerol + Diphosphate | cytosol | 2.7.7.41 | WP_051488481.1 | -
Phosphatidylglycerol synthase (n-C14:1) | CDP-1,2-ditetradec-7-enoylglycerol + Glycerol 3-phosphate → CMP + H+ + Phosphatidylglycerophosphate (ditetradec-7-enoyl, n-C14:1) | cytosol | - | WP_019195702.1 or WP_019197395.1 | -
Phosphatidylglycerol phosphate phosphatase (n-C14:1) | H2O + Phosphatidylglycerophosphate (ditetradec-7-enoyl, n-C14:1) → Phosphatidylglycerol (ditetradec-7-enoyl, n-C14:1) + Phosphate | cytosol | - | - | -
Phosphatidate phosphatase (n-C14:1) | H2O + 1,2-ditetradec-7-enoyl-sn-glycerol 3-phosphate → 1,2-Diacyl-sn-glycerol (ditetradec-7-enoyl, n-C14:1) + Phosphate | cytosol | - | - | -
Diacylglycerol kinase (n-C14:1) | 1,2-Diacyl-sn-glycerol (ditetradec-7-enoyl, n-C14:1) + ATP → ADP + H+ + 1,2-ditetradec-7-enoyl-sn-glycerol 3-phosphate | cytosol | - | WP_040426175.1 | -
Acylphosphatase (C14:1) | H2O + Tetradecanoyl-phosphate (n-C14:1) → 2 H+ + Phosphate + Tetradecenoate (n-C14:1) | cytosol | - | WP_019196690.1 | -
2-acyl-glycerophospho-ethanolamine acyltransferase (n-C14:1) | 2-Acyl-sn-glycero-3-phosphoethanolamine (n-C14:1) + ATP + Tetradecenoate (n-C14:1) → AMP + Phosphatidylethanolamine (ditetradec-7-enoyl, n-C14:1) + Diphosphate | cytosol | - | - | -
Acyl-(acyl carrier protein):phosphate acyltransferase (C16:0) | H+ + Palmitoyl-ACP (n-C16:0ACP) + Phosphate → Acyl carrier protein + Hexadecanoyl-phosphate (n-C16:0) | cytosol | - | WP_019196822.1 or (WP_006020277.1 and WP_019196822.1) | -
Acyl-phosphate:glycerol-3-phosphate acyltransferase (C16:0) | Glycerol 3-phosphate + Hexadecanoyl-phosphate (n-C16:0) → 1-hexadecanoyl-sn-glycerol 3-phosphate + H+ + Phosphate | cytosol | - | WP_019196754.1 | -
1-hexadecanoyl-sn-glycerol 3-phosphate O-acyltransferase (n-C16:0) | 1-hexadecanoyl-sn-glycerol 3-phosphate + Palmitoyl-ACP (n-C16:0ACP) → Acyl carrier protein + 1,2-dihexadecanoyl-sn-glycerol 3-phosphate | cytosol | 2.3.1.51 | WP_019195759.1 or WP_019199997.1 | -
CDP-diacylglycerol synthetase (n-C16:0) | CTP + H+ + 1,2-dihexadecanoyl-sn-glycerol 3-phosphate → CDP-1,2-dihexadecanoylglycerol + Diphosphate | cytosol | 2.7.7.41 | WP_051488481.1 | -
CDPPT160 | CDP-1,2-dihexadecanoylglycerol + Myo-Inositol → CMP + H+ + Phosphatidyl 1D myo inositol | cytosol | - | - | -
Phosphatidylglycerol synthase (n-C16:0) | CDP-1,2-dihexadecanoylglycerol + Glycerol 3-phosphate → CMP + H+ + Phosphatidylglycerophosphate (dihexadecanoyl, n-C16:0) | cytosol | 2.7.8.5 | WP_019195702.1 or WP_019197395.1 | -
Phosphatidylglycerol phosphate phosphatase (n-C16:0) | H2O + Phosphatidylglycerophosphate (dihexadecanoyl, n-C16:0) → Phosphatidylglycerol (dihexadecanoyl, n-C16:0) + Phosphate | cytosol | 3.1.3.27 | - | -
Phosphatidylserine syntase (n-C16:0) | CDP-1,2-dihexadecanoylglycerol + L-Serine → CMP + H+ + Phosphatidylserine (dihexadecanoyl, n-C16:0) | cytosol | 2.7.8.8 | WP_019197751.1 | -
Phosphatidylserine decarboxylase (n-C16:0) | H+ + Phosphatidylserine (dihexadecanoyl, n-C16:0) → CO2 + Phosphatidylethanolamine (dihexadecanoyl, n-C16:0) | cytosol | 4.1.1.65 | WP_019197752.1 | -
Acylphosphatase (C16:0) | H2O + Hexadecanoyl-phosphate (n-C16:0) → 2 H+ + Hexadecanoate (n-C16:0) + Phosphate | cytosol | - | WP_019196690.1 | -
Acyl-(acyl carrier protein):phosphate acyltransferase (C16:1) | H+ + Cis-hexadec-9-enoyl-[acyl-carrier protein] (n-C16:1) + Phosphate → Acyl carrier protein + Hexadecanoyl-phosphate (n-C16:1) | cytosol | - | WP_019196822.1 or (WP_006020277.1 and WP_019196822.1) | -
Acyl-phosphate:glycerol-3-phosphate acyltransferase (C16:1) | Glycerol 3-phosphate + Hexadecanoyl-phosphate (n-C16:1) → 1-hexadec-9-enoyl-sn-glycerol 3-phosphate + H+ + Phosphate | cytosol | - | WP_019196754.1 | -
1-hexadec-7-enoyl-sn-glycerol 3-phosphate O-acyltransferase (n-C16:1) | 1-hexadec-9-enoyl-sn-glycerol 3-phosphate + Cis-hexadec-9-enoyl-[acyl-carrier protein] (n-C16:1) → Acyl carrier protein + 1,2-dihexadec-9-enoyl-sn-glycerol 3-phosphate | cytosol | 2.3.1.51 | WP_019195759.1 or WP_019199997.1 | -
CDP-diacylglycerol synthetase (n-C16:1) | CTP + H+ + 1,2-dihexadec-9-enoyl-sn-glycerol 3-phosphate → CDP-1,2-dihexadec-9-enoylglycerol + Diphosphate | cytosol | 2.7.7.41 | WP_051488481.1 | -
Phosphatidylglycerol synthase (n-C16:1) | CDP-1,2-dihexadec-9-enoylglycerol + Glycerol 3-phosphate → CMP + H+ + Phosphatidylglycerophosphate (dihexadec-9-enoyl, n-C16:1) | cytosol | 2.7.8.5 | WP_019195702.1 or WP_019197395.1 | -
Phosphatidylglycerol phosphate phosphatase (n-C16:1) | H2O + Phosphatidylglycerophosphate (dihexadec-9-enoyl, n-C16:1) → Phosphatidylglycerol (dihexadec-9-enoyl, n-C16:1) + Phosphate | cytosol | 3.1.3.27 | - | -
Acylphosphatase (C16:1) | H2O + Hexadecanoyl-phosphate (n-C16:1) → 2 H+ + Hexadecenoate (n-C16:1) + Phosphate | cytosol | - | WP_019196690.1 | -
2-acyl-glycerophospho-ethanolamine acyltransferase (n-C16:1) | 2-Acyl-sn-glycero-3-phosphoethanolamine (n-C16:1) + ATP + Hexadecenoate (n-C16:1) → AMP + Phosphatidylethanolamine (dihexadec-9enoyl, n-C16:1) + Diphosphate | cytosol | - | - | -
Acyl-(acyl carrier protein):phosphate acyltransferase (C18:0) | H+ + Octadecanoyl-ACP (n-C18:0ACP) + Phosphate → Acyl carrier protein + Octadecanoyl-phosphate (n-C18:0) | cytosol | - | WP_019196822.1 or (WP_006020277.1 and WP_019196822.1) | -
Acyl-phosphate:glycerol-3-phosphate acyltransferase (C18:0) | Glycerol 3-phosphate + Octadecanoyl-phosphate (n-C18:0) → 1-octadecanoyl-sn-glycerol 3-phosphate + H+ + Phosphate | cytosol | - | WP_019196754.1 | -
1-octadecanoyl-sn-glycerol 3-phosphate O-acyltransferase (n-C18:0) | 1-octadecanoyl-sn-glycerol 3-phosphate + Octadecanoyl-ACP (n-C18:0ACP) → Acyl carrier protein + 1,2-dioctadecanoyl-sn-glycerol 3-phosphate | cytosol | 2.3.1.51 | WP_019195759.1 or WP_019199997.1 | -
CDP-diacylglycerol synthetase (n-C18:0) | CTP + H+ + 1,2-dioctadecanoyl-sn-glycerol 3-phosphate → CDP-1,2-dioctadecanoylglycerol + Diphosphate | cytosol | 2.7.7.41 | WP_051488481.1 | -
Phosphatidylglycerol synthase (n-C18:0) | CDP-1,2-dioctadecanoylglycerol + Glycerol 3-phosphate → CMP + H+ + Phosphatidylglycerophosphate (dioctadecanoyl, n-C18:0) | cytosol | 2.7.8.5 | WP_019195702.1 or WP_019197395.1 | -
Phosphatidylglycerol phosphate phosphatase (n-C18:0) | H2O + Phosphatidylglycerophosphate (dioctadecanoyl, n-C18:0) → Phosphatidylglycerol (dioctadecanoyl, n-C18:0) + Phosphate | cytosol | 3.1.3.27 | - | -
Phosphatidylserine syntase (n-C18:0) | CDP-1,2-dioctadecanoylglycerol + L-Serine → CMP + H+ + Phosphatidylserine (dioctadecanoyl, n-C18:0) | cytosol | 2.7.8.8 | WP_019197751.1 | -
Phosphatidylserine decarboxylase (n-C18:0) | H+ + Phosphatidylserine (dioctadecanoyl, n-C18:0) → CO2 + Phosphatidylethanolamine (dioctadecanoyl, n-C18:0) | cytosol | 4.1.1.65 | WP_019197752.1 | -
Phosphatidate phosphatase (n-C18:0) | H2O + 1,2-dioctadecanoyl-sn-glycerol 3-phosphate → 1,2-Diacyl-sn-glycerol (dioctadecanoyl, n-C18:0) + Phosphate | cytosol | - | - | -
Diacylglycerol kinase (n-C18:0) | 1,2-Diacyl-sn-glycerol (dioctadecanoyl, n-C18:0) + ATP → ADP + H+ + 1,2-dioctadecanoyl-sn-glycerol 3-phosphate | cytosol | - | WP_040426175.1 | -
Acylphosphatase (C18:0) | H2O + Octadecanoyl-phosphate (n-C18:0) → 2 H+ + Octadecanoate (n-C18:0) + Phosphate | cytosol | - | WP_019196690.1 | -
Acyl-(acyl carrier protein):phosphate acyltransferase (C18:1) | H+ + Cis-octadec-11-enoyl-[acyl-carrier protein] (n-C18:1) + Phosphate → Acyl carrier protein + Octadecanoyl-phosphate (n-C18:1) | cytosol | - | WP_019196822.1 or (WP_006020277.1 and WP_019196822.1) | -
Acyl-phosphate:glycerol-3-phosphate acyltransferase (C18:1) | Glycerol 3-phosphate + Octadecanoyl-phosphate (n-C18:1) → 1-octadec-11-enoyl-sn-glycerol 3-phosphate + H+ + Phosphate | cytosol | - | WP_019196754.1 | -
1-octadec-7-enoyl-sn-glycerol 3-phosphate O-acyltransferase (n-C18:1) | 1-octadec-11-enoyl-sn-glycerol 3-phosphate + Cis-octadec-11-enoyl-[acyl-carrier protein] (n-C18:1) → Acyl carrier protein + 1,2-dioctadec-11-enoyl-sn-glycerol 3-phosphate | cytosol | 2.3.1.51 | WP_019195759.1 or WP_019199997.1 | -
CDP-diacylglycerol synthetase (n-C18:1) | CTP + H+ + 1,2-dioctadec-11-enoyl-sn-glycerol 3-phosphate → CDP-1,2-dioctadec-11-enoylglycerol + Diphosphate | cytosol | 2.7.7.41 | WP_051488481.1 | -
Phosphatidylglycerol synthase (n-C18:1) | CDP-1,2-dioctadec-11-enoylglycerol + Glycerol 3-phosphate → CMP + H+ + Phosphatidylglycerophosphate (dioctadec-11-enoyl, n-C18:1) | cytosol | 2.7.8.5 | WP_019195702.1 or WP_019197395.1 | -
Phosphatidylglycerol phosphate phosphatase (n-C18:1) | H2O + Phosphatidylglycerophosphate (dioctadec-11-enoyl, n-C18:1) → Phosphatidylglycerol (dioctadec-11-enoyl, n-C18:1) + Phosphate | cytosol | 3.1.3.27 | - | -
Acylphosphatase (C18:1) | H2O + Octadecanoyl-phosphate (n-C18:1) → 2 H+ + Octadecenoate (n-C18:1) + Phosphate | cytosol | - | WP_019196690.1 | -
2-acyl-glycerophospho-ethanolamine acyltransferase (n-C18:1) | 2-Acyl-sn-glycero-3-phosphoethanolamine (n-C18:1) + ATP + Octadecenoate (n-C18:1) → AMP + Phosphatidylethanolamine (dioctadec-11-enoyl, n-C18:1) + Diphosphate | cytosol | - | - | -
Aldose reductase (acetol) | Acetol + H+ + NADH → (R)-Propane-1,2-diol + NAD+ | cytosol | - | WP_019196144.1 | -
Diacylglycerol kinase (n-C14:0) | 1,2-Diacyl-sn-glycerol (ditetradecanoyl, n-C14:0) + ATP → ADP + H+ + 1,2-ditetradecanoyl-sn-glycerol 3-phosphate | cytosol | - | WP_040426175.1 | -
Diacylglycerol kinase (n-C16:0) | 1,2-Diacyl-sn-glycerol (dihexadecanoyl, n-C16:0) + ATP → ADP + H+ + 1,2-dihexadecanoyl-sn-glycerol 3-phosphate | cytosol | 2.7.1.107 | WP_040426175.1 | -
Diacylglycerol kinase (n-C16:1) | 1,2-Diacyl-sn-glycerol (dihexadec-9-enoyl, n-C16:1) + ATP → ADP + H+ + 1,2-dihexadec-9-enoyl-sn-glycerol 3-phosphate | cytosol | - | WP_040426175.1 | -
Diacylglycerol kinase (n-C18:1) | 1,2-Diacyl-sn-glycerol (dioctadec-11-enoyl, n-C18:1) + ATP → ADP + H+ + 1,2-dioctadec-11-enoyl-sn-glycerol 3-phosphate | cytosol | - | WP_040426175.1 | -
Glycerophosphodiester phosphodiesterase (Glycerophosphocholine) | Sn-Glycero-3-phosphocholine + H2O → Choline + Glycerol 3-phosphate + H+ | cytosol | 3.1.4.46 | WP_019196311.1 or WP_019196732.1 | -
Glycerol-3-phosphate dehydrogenase (NAD) | Glycerol 3-phosphate + NAD+ ⇌ Dihydroxyacetone phosphate + H+ + NADH | cytosol | 1.1.1.94 | WP_019195578.1 or WP_019199200.1 | -
Glycerophosphodiester phosphodiesterase (Glycerophosphoserine) | Glycerophosphoserine + H2O → Glycerol 3-phosphate + H+ + L-Serine | cytosol | 3.1.4.46 | WP_019196311.1 or WP_019196732.1 | -
Glycerophosphodiester phosphodiesterase (Glycerophosphoglycerol) | Glycerophosphoglycerol + H2O → Glycerol + Glycerol 3-phosphate + H+ | cytosol | 3.1.4.46 | WP_019196311.1 or WP_019196732.1 | -
Glycerophosphodiester phosphodiesterase (Glycerophosphoinositol) | Sn-Glycero-3-phospho-1-inositol + H2O → Glycerol 3-phosphate + H+ + Myo-Inositol | cytosol | 3.1.4.44 | WP_019196311.1 or WP_019196732.1 | -
Lysophospholipase L2 (2-acylglycerophosphoethanolamine, n-C12:0) | 2-Acyl-sn-glycero-3-phosphoethanolamine (n-C12:0) + H2O → Dodecanoate (n-C12:0) + Sn-Glycero-3-phosphoethanolamine + H+ | cytosol | - | WP_019195674.1 | -
Glycerophosphodiester phosphodiesterase (Glycerophosphoethanolamine) | Sn-Glycero-3-phosphoethanolamine + H2O → Ethanolamine + Glycerol 3-phosphate + H+ | cytosol | 3.1.4.46 | WP_019196311.1 or WP_019196732.1 | -
Lysophospholipase L2 (2-acylglycerophosphoethanolamine, n-C16:0) | 2-Acyl-sn-glycero-3-phosphoethanolamine (n-C16:0) + H2O → Sn-Glycero-3-phosphoethanolamine + H+ + Hexadecanoate (n-C16:0) | cytosol | 3.1.1.5 | WP_019195674.1 | -
Lysophospholipase L2 (2-acylglycerophosphoethanolamine, n-C18:0) | 2-Acyl-sn-glycero-3-phosphoethanolamine (n-C18:0) + H2O → Sn-Glycero-3-phosphoethanolamine + H+ + Octadecanoate (n-C18:0) | cytosol | 3.1.1.5 | WP_019195674.1 | -
Phosphatidate phosphatase (periplasmic, n-C14:0) | H2O + 1,2-ditetradecanoyl-sn-glycerol 3-phosphate → 1,2-Diacyl-sn-glycerol (ditetradecanoyl, n-C14:0) + Phosphate | periplasm | - | - | -
Phosphatidate phosphatase (periplasmic, n-C16:0) | H2O + 1,2-dihexadecanoyl-sn-glycerol 3-phosphate → 1,2-Diacyl-sn-glycerol (dihexadecanoyl, n-C16:0) + Phosphate | periplasm | 3.1.3.4 | - | -
Phosphatidate phosphatase (periplasmic, n-C16:1) | H2O + 1,2-dihexadec-9-enoyl-sn-glycerol 3-phosphate → 1,2-Diacyl-sn-glycerol (dihexadec-9-enoyl, n-C16:1) + Phosphate | periplasm | - | - | -
Phosphatidate phosphatase (periplasmic, n-C18:1) | H2O + 1,2-dioctadec-11-enoyl-sn-glycerol 3-phosphate → 1,2-Diacyl-sn-glycerol (dioctadec-11-enoyl, n-C18:1) + Phosphate | periplasm | - | - | -
Phosphatidylglycerol phosphate phosphatase (periplasm, n-C14:0) | H2O + Phosphatidylglycerophosphate (didodecanoyl, n-C12:0) → Phosphatidylglycerol (didodecanoyl, n-C12:0) + Phosphate | periplasm | 3.1.3.27 | - | -
Phospholipase A2 (phosphatidylglycerol, n-C12:0) (periplasm) | H2O + Phosphatidylglycerol (didodecanoyl, n-C12:0) → 1-Acyl-sn-glycero-3-phosphoglycerol (n-C12:0) + Dodecanoate (n-C12:0) + H+ | periplasm | - | - | -
Lysophospholipase L1 (2-acylglycerophosphoglycerol, n-C12:0) (periplasm) | 1-Acyl-sn-glycero-3-phosphoglycerol (n-C12:0) + H2O → Dodecanoate (n-C12:0) + Glycerophosphoglycerol + H+ | periplasm | - | WP_040426596.1 | -
Phosphatidylglycerol phosphate phosphatase (periplasm, n-C14:0) | H2O + Phosphatidylglycerophosphate (ditetradecanoyl, n-C14:0) → Phosphatidylglycerol (ditetradecanoyl, n-C14:0) + Phosphate | periplasm | - | - | -
Phospholipase A2 (phosphatidylglycerol, n-C14:0) (periplasm) | H2O + Phosphatidylglycerol (ditetradecanoyl, n-C14:0) → 1-Acyl-sn-glycero-3-phosphoglycerol (n-C14:0) + H+ + Tetradecanoate (n-C14:0) | periplasm | - | - | -
Lysophospholipase L1 (2-acylglycerophosphoglycerol, n-C14:0) (periplasm) | 1-Acyl-sn-glycero-3-phosphoglycerol (n-C14:0) + H2O → Glycerophosphoglycerol + H+ + Tetradecanoate (n-C14:0) | periplasm | - | WP_040426596.1 | -
Phosphatidylglycerol phosphate phosphatase (periplasm, n-C14:1) | H2O + Phosphatidylglycerophosphate (ditetradec-7-enoyl, n-C14:1) → Phosphatidylglycerol (ditetradec-7-enoyl, n-C14:1) + Phosphate | periplasm | - | - | -
Phospholipase A2 (phosphatidylglycerol, n-C14:1) (periplasm) | H2O + Phosphatidylglycerol (ditetradec-7-enoyl, n-C14:1) → 1-Acyl-sn-glycero-3-phosphoglycerol (n-C14:1) + H+ + Tetradecenoate (n-C14:1) | periplasm | - | - | -
Lysophospholipase L1 (2-acylglycerophosphoglycerol, n-C14:1) (periplasm) | 1-Acyl-sn-glycero-3-phosphoglycerol (n-C14:1) + H2O → Glycerophosphoglycerol + H+ + Tetradecenoate (n-C14:1) | periplasm | - | WP_040426596.1 | -
Phosphatidylglycerol phosphate phosphatase (periplasm, n-C16:0) | H2O + Phosphatidylglycerophosphate (dihexadecanoyl, n-C16:0) → Phosphatidylglycerol (dihexadecanoyl, n-C16:0) + Phosphate | periplasm | 3.1.3.27 | - | -
Phospholipase A2 (phosphatidylglycerol, n-C16:0) (periplasm) | H2O + Phosphatidylglycerol (dihexadecanoyl, n-C16:0) → 1-Acyl-sn-glycero-3-phosphoglycerol (n-C16:0) + H+ + Hexadecanoate (n-C16:0) | periplasm | - | - | -
Lysophospholipase L1 (2-acylglycerophosphoglycerol, n-C16:0) (periplasm) | 1-Acyl-sn-glycero-3-phosphoglycerol (n-C16:0) + H2O → Glycerophosphoglycerol + H+ + Hexadecanoate (n-C16:0) | periplasm | - | WP_040426596.1 | -
Phosphatidylglycerol phosphate phosphatase (periplasm, n-C16:1) | H2O + Phosphatidylglycerophosphate (dihexadec-9-enoyl, n-C16:1) → Phosphatidylglycerol (dihexadec-9-enoyl, n-C16:1) + Phosphate | periplasm | 3.1.3.27 | - | -
Phospholipase A2 (phosphatidylglycerol, n-C16:1) (periplasm) | H2O + Phosphatidylglycerol (dihexadec-9-enoyl, n-C16:1) → 1-Acyl-sn-glycero-3-phosphoglycerol (n-C16:1) + H+ + Hexadecenoate (n-C16:1) | periplasm | - | - | -
Lysophospholipase L1 (2-acylglycerophosphoglycerol, n-C16:1) (periplasm) | 1-Acyl-sn-glycero-3-phosphoglycerol (n-C16:1) + H2O → Glycerophosphoglycerol + H+ + Hexadecenoate (n-C16:1) | periplasm | - | WP_040426596.1 | -
Phosphatidylglycerol phosphate phosphatase (periplasm, n-C18:0) | H2O + Phosphatidylglycerophosphate (dioctadecanoyl, n-C18:0) → Phosphatidylglycerol (dioctadecanoyl, n-C18:0) + Phosphate | periplasm | 3.1.3.27 | - | -
Phospholipase A2 (phosphatidylglycerol, n-C18:0) (periplasm) | H2O + Phosphatidylglycerol (dioctadecanoyl, n-C18:0) → 1-Acyl-sn-glycero-3-phosphoglycerol (n-C18:0) + H+ + Octadecanoate (n-C18:0) | periplasm | - | - | -
Lysophospholipase L1 (2-acylglycerophosphoglycerol, n-C18:0) (periplasm) | 1-Acyl-sn-glycero-3-phosphoglycerol (n-C18:0) + H2O → Glycerophosphoglycerol + H+ + Octadecanoate (n-C18:0) | periplasm | - | WP_040426596.1 | -
Phosphatidylglycerol phosphate phosphatase (periplasm, n-C18:1) | H2O + Phosphatidylglycerophosphate (dioctadec-11-enoyl, n-C18:1) → Phosphatidylglycerol (dioctadec-11-enoyl, n-C18:1) + Phosphate | periplasm | 3.1.3.27 | - | -
Phospholipase A2 (phosphatidylglycerol, n-C18:1) (periplasm) | H2O + Phosphatidylglycerol (dioctadec-11-enoyl, n-C18:1) → 1-Acyl-sn-glycero-3-phosphoglycerol (n-C18:1) + H+ + Octadecenoate (n-C18:1) | periplasm | - | - | -
Lysophospholipase L1 (2-acylglycerophosphoglycerol, n-C18:1) (periplasm) | 1-Acyl-sn-glycero-3-phosphoglycerol (n-C18:1) + H2O → Glycerophosphoglycerol + H+ + Octadecenoate (n-C18:1) | periplasm | - | WP_040426596.1 | -
Phospholipase A1 (phosphatidylethanolamine, n-C12:0) (periplasm) | H2O + Phosphatidylethanolamine (didodecanoyl, n-C12:0) → 2-Acyl-sn-glycero-3-phosphoethanolamine (n-C12:0) + Dodecanoate (n-C12:0) + H+ | periplasm | - | - | -
Phospholipase A1 (phosphatidylethanolamine, n-C14:0) (periplasm) | H2O + Phosphatidylethanolamine (ditetradecanoyl, n-C14:0) → 2-Acyl-sn-glycero-3-phosphoethanolamine (n-C14:0) + H+ + Tetradecanoate (n-C14:0) | periplasm | - | - | -
Phospholipase A1 (phosphatidylethanolamine, n-C14:1) (periplasm) | H2O + Phosphatidylethanolamine (ditetradec-7-enoyl, n-C14:1) → 2-Acyl-sn-glycero-3-phosphoethanolamine (n-C14:1) + H+ + Tetradecenoate (n-C14:1) | periplasm | - | - | -
Phospholipase A1 (phosphatidylethanolamine, n-C16:0) (periplasm) | H2O + Phosphatidylethanolamine (dihexadecanoyl, n-C16:0) → 2-Acyl-sn-glycero-3-phosphoethanolamine (n-C16:0) + H+ + Hexadecanoate (n-C16:0) | periplasm | 3.1.1.32 | - | -
Phospholipase A1 (phosphatidylethanolamine, n-C16:1) (periplasm) | H2O + Phosphatidylethanolamine (dihexadec-9enoyl, n-C16:1) → 2-Acyl-sn-glycero-3-phosphoethanolamine (n-C16:1) + H+ + Hexadecenoate (n-C16:1) | periplasm | - | - | -
Phospholipase A1 (phosphatidylethanolamine, n-C18:1) (periplasm) | H2O + Phosphatidylethanolamine (dioctadec-11-enoyl, n-C18:1) → 2-Acyl-sn-glycero-3-phosphoethanolamine (n-C18:1) + H+ + Octadecenoate (n-C18:1) | periplasm | - | - | -
Phospholipase A2 (phosphatidate, n-C12:0) (periplasm) | H2O + 1,2-didodecanoyl-sn-glycerol 3-phosphate → 1-dodecanoyl-sn-glycerol 3-phosphate + Dodecanoate (n-C12:0) + H+ | periplasm | 3.1.1.4 | - | -
Lysophospholipase L1 (2-acylglycerophosphotidate, n-C12:0) (periplasm) | 1-dodecanoyl-sn-glycerol 3-phosphate + H2O → Dodecanoate (n-C12:0) + Glycerol 3-phosphate + H+ | periplasm | 3.1.1.5 | WP_040426596.1 | -
Phospholipase A2 (phosphatidate, n-C14:1) (periplasm) | H2O + 1,2-ditetradec-7-enoyl-sn-glycerol 3-phosphate → 1-tetradec-7-enoyl-sn-glycerol 3-phosphate + H+ + Tetradecenoate (n-C14:1) | periplasm | 3.1.1.4 | - | -
Lysophospholipase L1 (2-acylglycerophosphotidate, n-C14:1) (periplasm) | 1-tetradec-7-enoyl-sn-glycerol 3-phosphate + H2O → Glycerol 3-phosphate + H+ + Tetradecenoate (n-C14:1) | periplasm | 3.1.1.5 | WP_040426596.1 | -
Phospholipase A2 (phosphatidate, n-C18:0) (periplasm) | H2O + 1,2-dioctadecanoyl-sn-glycerol 3-phosphate → 1-octadecanoyl-sn-glycerol 3-phosphate + H+ + Octadecanoate (n-C18:0) | periplasm | 3.1.1.4 | - | -
Lysophospholipase L1 (2-acylglycerophosphotidate, n-C18:0) (periplasm) | 1-octadecanoyl-sn-glycerol 3-phosphate + H2O → Glycerol 3-phosphate + H+ + Octadecanoate (n-C18:0) | periplasm | 3.1.1.5 | WP_040426596.1 | -
Phospholipase A2 (phosphatidylethanolamine, n-C18:0) (periplasm) | H2O + Phosphatidylethanolamine (dioctadecanoyl, n-C18:0) → 1-Acyl-sn-glycero-3-phosphoethanolamine (n-C18:0) + H+ + Octadecanoate (n-C18:0) | periplasm | - | - | -
Lysophospholipase L1 (2-acylglycerophosphoethanolamine, n-C18:0) (periplasm) | 1-Acyl-sn-glycero-3-phosphoethanolamine (n-C18:0) + H2O → Sn-Glycero-3-phosphoethanolamine + H+ + Octadecanoate (n-C18:0) | periplasm | - | WP_040426596.1 | -

Genes: WP_019196822.1, WP_006020277.1, WP_019195759.1, WP_019199997.1, WP_019196144.1, WP_019196754.1, WP_019196690.1, WP_040426175.1, WP_051488481.1, WP_019195578.1, WP_019199200.1, WP_019196311.1, WP_019196732.1, WP_040426596.1, WP_019195674.1, WP_019195702.1, WP_019197395.1, WP_019197752.1, WP_019197751.1